blankName (QuantitativeBiology/ai-hackathon-humangem): Fatty acid biosynthesis (unsaturated)
Organism: Homo sapiens
32 reactions and 15 genes.

1. MAR02305, EC 2.3.1.199
   H+ + malonyl-CoA + oleoyl-CoA → 3-oxo-11-cis-eicosenoyl-CoA + CO2 + CoA  (cytosol)
   Genes: ELOVL5 or ELOVL1 or ELOVL4 or ELOVL3 or ELOVL7 or ELOVL6 or ELOVL2
   Evidence: PMID 10970790
   MetaNetX MNXR103830

2. MAR02307, EC 1.1.1.330
   3-oxo-11-cis-eicosenoyl-CoA + H+ + NADPH → 3(S)-hydroxy-11-cis-eicosenoyl-CoA + NADP+  (cytosol)
   Genes: HSD17B12
   Evidence: PMID 10970790
   MetaNetX MNXR103833

3. MAR02309, EC 4.2.1.134
   3(S)-hydroxy-11-cis-eicosenoyl-CoA → H2O + trans,cis-2,11-eicosadienoyl-CoA  (cytosol)
   Genes: HACD3 or HIGD2A or HACD1 or HACD4 or HACD2
   Evidence: PMID 10970790
   MetaNetX MNXR103834

4. MAR02311, EC 1.3.1.93
   H+ + NADPH + trans,cis-2,11-eicosadienoyl-CoA → (11Z)-eicosenoyl-CoA + NADP+  (cytosol)
   Genes: TECR or TECRL
   Evidence: PMID 10970790
   MetaNetX MNXR103835

5. MAR02315, EC 2.3.1.199
   (11Z)-eicosenoyl-CoA + H+ + malonyl-CoA → 3-oxo-13cis-docosenoyl-CoA + CO2 + CoA  (cytosol)
   Genes: ELOVL5 or ELOVL1 or ELOVL4 or ELOVL3 or ELOVL7 or ELOVL6 or ELOVL2
   Evidence: PMID 10970790
   MetaNetX MNXR103831

6. MAR02317, EC 1.1.1.330
   3-oxo-13cis-docosenoyl-CoA + H+ + NADPH → 3(S)-hydroxy-13-cis-docosenoyl-CoA + NADP+  (cytosol)
   Genes: HSD17B12
   Evidence: PMID 10970790
   MetaNetX MNXR103836

7. MAR02319, EC 4.2.1.134
   3(S)-hydroxy-13-cis-docosenoyl-CoA → H2O + trans,cis-2,13-docosadienoyl-CoA  (cytosol)
   Genes: HACD3 or HIGD2A or HACD1 or HACD4 or HACD2
   Evidence: PMID 10970790
   MetaNetX MNXR103837

8. MAR02321, EC 1.3.1.93
   H+ + NADPH + trans,cis-2,13-docosadienoyl-CoA → (13Z)-docosenoyl-CoA + NADP+  (cytosol)
   Genes: TECR or TECRL
   Evidence: PMID 10970790
   MetaNetX MNXR103838

9. MAR02324, EC 2.3.1.199
   (13Z)-docosenoyl-CoA + H+ + malonyl-CoA → 3-oxo-cis-15-tetracosaenoyl-CoA + CO2 + CoA  (cytosol)
   Genes: ELOVL5 or ELOVL1 or ELOVL4 or ELOVL3 or ELOVL7 or ELOVL6 or ELOVL2
   Evidence: PMID 10970790
   MetaNetX MNXR103832

10. MAR02326, EC 1.1.1.330
   3-oxo-cis-15-tetracosaenoyl-CoA + H+ + NADPH → 3(S)-hydroxy-cis-15-tetracosaenoyl-CoA + NADP+  (cytosol)
   Genes: HSD17B12
   Evidence: PMID 10970790
   MetaNetX MNXR103840

11. MAR02328, EC 4.2.1.134
   3(S)-hydroxy-cis-15-tetracosaenoyl-CoA → H2O + trans,cis-2,15-tetracosadienoyl-CoA  (cytosol)
   Genes: HACD3 or HIGD2A or HACD1 or HACD4 or HACD2
   Evidence: PMID 10970790
   MetaNetX MNXR103841

12. MAR02330, EC 1.3.1.93
   H+ + NADPH + trans,cis-2,15-tetracosadienoyl-CoA → (15Z)-tetracosenoyl-CoA + NADP+  (cytosol)
   Genes: TECR or TECRL
   Evidence: PMID 10970790
   MetaNetX MNXR103842

13. MAR02332, EC 2.3.1.199
   (15Z)-tetracosenoyl-CoA + H+ + malonyl-CoA → 3-oxo-hexacosenoyl-CoA + CO2 + CoA  (cytosol)
   Genes: ELOVL5 or ELOVL1 or ELOVL4 or ELOVL3 or ELOVL7 or ELOVL6 or ELOVL2
   Evidence: PMID 10970790

14. MAR02334, EC 1.1.1.330
   3-oxo-hexacosenoyl-CoA + H+ + NADPH → 3(S)-hydroxy-hexacosenoyl-CoA + NADP+  (cytosol)
   Genes: HSD17B12
   Evidence: PMID 10970790

15. MAR02336, EC 4.2.1.134
   3(S)-hydroxy-hexacosenoyl-CoA → H2O + trans,cis-2,17-hexacosadienoyl-CoA  (cytosol)
   Genes: HACD3 or HIGD2A or HACD1 or HACD4 or HACD2
   Evidence: PMID 10970790

16. MAR02338, EC 1.3.1.93
   H+ + NADPH + trans,cis-2,17-hexacosadienoyl-CoA → hexacosenoyl-CoA + NADP+  (cytosol)
   Genes: TECR or TECRL
   Evidence: PMID 10970790

17. MAR02342, EC 2.3.1.199
   cis-vaccenoyl-CoA + H+ + malonyl-CoA → 3-oxo-13-cis-eicosenoyl-CoA + CO2 + CoA  (cytosol)
   Genes: ELOVL5 or ELOVL1 or ELOVL4 or ELOVL3 or ELOVL7 or ELOVL6 or ELOVL2
   Evidence: PMID 10970790

18. MAR02343, EC 1.1.1.330
   3-oxo-13-cis-eicosenoyl-CoA + H+ + NADPH → 3(S)-hydroxy-13-cis-eicosenoyl-CoA + NADP+  (cytosol)
   Genes: HSD17B12
   Evidence: PMID 10970790

19. MAR02344, EC 4.2.1.134
   3(S)-hydroxy-13-cis-eicosenoyl-CoA → H2O + trans,cis-2,13-eicosadienoyl-CoA  (cytosol)
   Genes: HACD3 or HIGD2A or HACD1 or HACD4 or HACD2
   Evidence: PMID 10970790

20. MAR02345, EC 1.3.1.93
   H+ + NADPH + trans,cis-2,13-eicosadienoyl-CoA → (13Z)-eicosenoyl-CoA + NADP+  (cytosol)
   Genes: TECR or TECRL
   Evidence: PMID 10970790

21. MAR02347, EC 2.3.1.199
   (7Z)-octadecenoyl-CoA + H+ + malonyl-CoA → 3-oxo-9-cis-eicosenoyl-CoA + CO2 + CoA  (cytosol)
   Genes: ELOVL5 or ELOVL1 or ELOVL4 or ELOVL3 or ELOVL7 or ELOVL6 or ELOVL2
   Evidence: PMID 10970790

22. MAR02348, EC 1.1.1.330
   3-oxo-9-cis-eicosenoyl-CoA + H+ + NADPH → 3(S)-hydroxy-9-cis-eicosenoyl-CoA + NADP+  (cytosol)
   Genes: HSD17B12
   Evidence: PMID 10970790

23. MAR02349, EC 4.2.1.134
   3(S)-hydroxy-9-cis-eicosenoyl-CoA → H2O + trans,cis-2,9-eicosadienoyl-CoA  (cytosol)
   Genes: HACD3 or HIGD2A or HACD1 or HACD4 or HACD2
   Evidence: PMID 10970790

24. MAR02350, EC 1.3.1.93
   H+ + NADPH + trans,cis-2,9-eicosadienoyl-CoA → 9-eicosenoyl-CoA + NADP+  (cytosol)
   Genes: TECR or TECRL
   Evidence: PMID 10970790

25. MAR02353, EC 2.3.1.199
   9-eicosenoyl-CoA + H+ + malonyl-CoA → 3-oxo-11cis-docosenoyl-CoA + CO2 + CoA  (cytosol)
   Genes: ELOVL5 or ELOVL1 or ELOVL4 or ELOVL3 or ELOVL7 or ELOVL6 or ELOVL2
   Evidence: PMID 10970790

26. MAR02354, EC 1.1.1.330
   3-oxo-11cis-docosenoyl-CoA + H+ + NADPH → 3(S)-hydroxy-11-cis-docosenoyl-CoA + NADP+  (cytosol)
   Genes: HSD17B12
   Evidence: PMID 10970790

27. MAR02355, EC 4.2.1.134
   3(S)-hydroxy-11-cis-docosenoyl-CoA → H2O + trans,cis-2,11-docosadienoyl-CoA  (cytosol)
   Genes: HACD3 or HIGD2A or HACD1 or HACD4 or HACD2
   Evidence: PMID 10970790

28. MAR02356, EC 1.3.1.93
   H+ + NADPH + trans,cis-2,11-docosadienoyl-CoA → (11Z)-docosenoyl-CoA + NADP+  (cytosol)
   Genes: TECR or TECRL
   Evidence: PMID 10970790

29. MAR02361, EC 2.3.1.199
   (6Z,9Z)-octadecadienoyl-CoA + H+ + malonyl-CoA → 3-oxo-eicosadienoyl-CoA + CO2 + CoA  (cytosol)
   Genes: ELOVL5 or ELOVL1 or ELOVL4 or ELOVL3 or ELOVL7 or ELOVL6 or ELOVL2
   Evidence: PMID 10970790

30. MAR02362, EC 1.1.1.330
   3-oxo-eicosadienoyl-CoA + H+ + NADPH → 3(S)-hydroxy-3-oxo-eicosadienoyl-CoA + NADP+  (cytosol)
   Genes: HSD17B12
   Evidence: PMID 10970790

31. MAR02363, EC 4.2.1.134
   3(S)-hydroxy-3-oxo-eicosadienoyl-CoA → H2O + trans,cis-2,8,11-eicosatrienoyl-CoA  (cytosol)
   Genes: HACD3 or HIGD2A or HACD1 or HACD4 or HACD2
   Evidence: PMID 10970790

32. MAR02364, EC 1.3.1.93
   H+ + NADPH + trans,cis-2,8,11-eicosatrienoyl-CoA → (8Z,11Z)-eicosadienoyl-CoA + NADP+  (cytosol)
   Genes: TECR or TECRL
   Evidence: PMID 10970790